One subsystem of AGORA2 Escherichia coli P0304777 11, a genome-scale metabolic model of Escherichia coli P0304777 11, version 2.01: 9 reactions and 11 genes.

1. (S)-3-Hydroxybutanoyl-coa[c] 3-epimerase, EC 5.1.2.3
   (S)-3-hydroxybutanoyl-CoA(4-) ⇌ (R)-3-hydroxybutanoyl-CoA(4-)  (cytosol)
   Genes: ECP030477711_RS14270 or ECP030477711_RS22730
   MetaNetX MNXR6494

2. Acetyl-CoA:acetoacetyl-CoA transferase, reversible, EC 2.8.3.8
   Acetoacetyl-CoA + Acetate ⇌ Acetoacetate + Acetyl-CoA  (cytosol)
   Genes: (ECP030477711_RS10825 or ECP030477711_RS13695) and (ECP030477711_RS13690 or ECP030477711_RS10825)
   MetaNetX MNXR340

3. (R)-3-Hydroxybutanoate:NAD+ oxidoreductase, EC 1.1.1.30
   (R)-3-hydroxybutyrate + Nicotinamide adenine dinucleotide ⇌ Acetoacetate + proton + Nicotinamide adenine dinucleotide - reduced  (cytosol)
   Genes: ECP030477711_RS16530
   MetaNetX MNXR943

4. Acetyl-CoA:butyrate-CoA transferase, reversible, EC 2.8.3.8
   Acetate + Butanoyl-CoA ⇌ Acetyl-CoA + Butyrate  (cytosol)
   Genes: (ECP030477711_RS13690 or ECP030477711_RS10825) and (ECP030477711_RS10825 or ECP030477711_RS13695)
   MetaNetX MNXR980

5. glutaryl-CoA dehydrogenase, EC 1.3.8.6
   Flavin adenine dinucleotide oxidized + glutaryl-CoA(5-) + proton → crotonoyl-CoA(4-) + Carbon dioxide + Flavin adenine dinucleotide reduced  (cytosol)
   MetaNetX MNXR83034

6. acyl-CoA dehydrogenase (butanoyl-CoA), EC 1.3.8.1
   crotonoyl-CoA(4-) + proton + Nicotinamide adenine dinucleotide - reduced ⇌ Butanoyl-CoA + Nicotinamide adenine dinucleotide  (cytosol)
   Genes: ECP030477711_RS03130
   MetaNetX MNXR410

7. malate decarboxylating oxidoreductase (decarboxylating), EC 1.1.1.83
   D-Malate + Nicotinamide adenine dinucleotide → Carbon dioxide + Nicotinamide adenine dinucleotide - reduced + Pyruvate  (cytosol)
   Genes: ECP030477711_RS11395 and ECP030477711_RS11395
   MetaNetX MNXR3382

8. succinate-semialdehyde dehydrogenase (NAD), reversible, EC 1.2.1.16, 1.2.1.24
   Water + Nicotinamide adenine dinucleotide + Succinic semialdehyde ⇌ 2 proton + Nicotinamide adenine dinucleotide - reduced + Succinate  (cytosol)
   Genes: ECP030477711_RS28510 or ECP030477711_RS09945
   MetaNetX MNXR4909

9. succinate-semialdehyde dehydrogenase (NADP), reversible, EC 1.2.1.16
   Water + Nicotinamide adenine dinucleotide phosphate + Succinic semialdehyde ⇌ 2 proton + Nicotinamide adenine dinucleotide phosphate - reduced + Succinate  (cytosol)
   Genes: ECP030477711_RS16140
   MetaNetX MNXR4910

Subsystem: Butanoate metabolism